Lactobacillus reuteri strain KLR2004 (Tjmoutinho/Lactobacillus): Exchange and demand reactions
Organism: Limosilactobacillus reuteri
82 reactions.

Boundary reactions, extracellular, both ways: H+; L-methionine R-oxide; Pb; Glycine; Salicin; Cd2+; GLUM; D-Fructose; H2O; L-Glutamate; Na+; Cu2+; L-Arabinose; D-Mannitol; GLCN; NH3; L-Arginine; Ornithine; Fe2+; Maltose; Glycerol; Phosphate; L-Methionine; Zn2+; D-Glucose; Sucrose; Dulcose; D-Serine; L-Serine; Xylose; D-Methionine; N-Acetyl-D-glucosamine; Ursin; XAN; Riboflavin; Sorbitol; D-Alanine; Galactose; Cytosine; Mg; L-Malate; D-Mannose; L-Lysine; fe3; Mn2+; Co2+; L-Methionine S-oxide; Cl-; 2-Oxoglutarate; Hg2+; TRHL; HYXN; BIOT; O2; Uracil; L-Glutamine; K+; Thiamin; CELB; CO2; 4-Hydroxybenzoate; L-Tryptophan; Heme; L-Valine; L-Tyrosine; Sulfate; L-Phenylalanine; L-Isoleucine; S-Ribosylhomocysteine; Folate; NADP; Oxidized glutathione; Ca2+; CoA; ocdca; Guanosine; Menaquinone 7; L-Leucine; Propionate; Spermidine; L-Histidine.

Boundary reactions, cytosol, both ways: Biomass.